Pantothenate and CoA biosynthesis in Liquorilactobacillus ghanensis DSM 18630
Subsystem of Lactobacillus ghanensis DSM 18630 (Tjmoutinho/Lactobacillus), a genome-scale metabolic model of Liquorilactobacillus ghanensis DSM 18630. It holds 13 reactions and 8 genes.
The model file names no subsystems; reactions are grouped by the subsystem or pathway that their identifiers have in BiGG, VMH, KEGG or MetaCyc, so a group may be only a fragment of its pathway.

1. ATP:pantothenate 4'-phosphotransferase (rxn12510_c), EC 2.7.1.33
   ATP + PAN ⇌ ADP + H+ + 4-phosphopantothenate  (cytosol)
   Genes: 1423750_._3_._peg_._1274 or 1423750_._3_._peg_._1274

2. (R)-4'-Phosphopantothenate:L-cysteine ligase (rxn09177_c), EC 6.3.2.5
   CTP + L-Cysteine + 4-phosphopantothenate → PPi + CMP + 2 H+ + (R)-4'-Phosphopantothenoyl-L-cysteine  (cytosol)
   Genes: 1423750_._3_._peg_._69

3. ATP:pantothenate 4'-phosphotransferase (rxn03047_c), EC 2.7.1.33
   ATP + N-Pantothenoylcysteine ⇌ ADP + H+ + (R)-4'-Phosphopantothenoyl-L-cysteine  (cytosol)
   Genes: 1423750_._3_._peg_._1274

4. N-[(R)-4'-Phosphopantothenoyl]-L-cysteine carboxy-lyase (rxn02341_c), EC 4.1.1.36
   H+ + (R)-4'-Phosphopantothenoyl-L-cysteine → CO2 + Phosphopantetheine  (cytosol)
   Genes: 1423750_._3_._peg_._69 and 1423750_._3_._peg_._69

5. ATP:pantetheine-4'-phosphate adenylyltransferase (rxn02175_c), EC 2.7.7.3
   ATP + Phosphopantetheine ⇌ PPi + Dephospho-CoA  (cytosol)
   Genes: 1423750_._3_._peg_._140

6. ATP:dephospho-CoA 3'-phosphotransferase (rxn00100_c), EC 2.7.1.24
   ATP + Dephospho-CoA → ADP + CoA + H+  (cytosol)
   Genes: 1423750_._3_._peg_._23

7. ATP:pantothenate 4'-phosphotransferase (rxn02128_c), EC 2.7.1.33, 2.7.1.34
   ATP + Pantetheine ⇌ ADP + H+ + Phosphopantetheine  (cytosol)
   Genes: 1423750_._3_._peg_._1274

8. (R)-4'-Phosphopantothenate:L-cysteine ligase (rxn12512_c), EC 6.3.2.5, 6.3.2.51
   ATP + L-Cysteine + 4-phosphopantothenate → PPi + AMP + 2 H+ + (R)-4'-Phosphopantothenoyl-L-cysteine  (cytosol)
   Genes: 1423750_._3_._peg_._69

9. (R)-Pantoate:NADP+ 2-oxidoreductase (rxn01790_c), EC 1.1.1.169
   NADP + Pantoate ⇌ NADPH + H+ + 2-Dehydropantoate  (cytosol)
   Genes: (1423750_._3_._peg_._1337 or 1423750_._3_._peg_._1340) or (1423750_._3_._peg_._1337 or 1423750_._3_._peg_._1340)

10. 5,10-Methylenetetrahydrofolate:3-methyl-2-oxobutanoate hydroxymethyltransferase (rxn00912_c), EC 2.1.2.11
   H2O + 3-Methyl-2-oxobutanoate + 5-10-Methylenetetrahydrofolate ⇌ Tetrahydrofolate + 2-Dehydropantoate  (cytosol)
   Genes: 1423750_._3_._peg_._2404

11. CoA:apo-[acyl-carrier-protein] pantetheinephosphotransferase (rxn06023_c), EC 2.7.8.-, 2.7.8.7
   CoA + apo-ACP → Adenosine 3-5-bisphosphate + ACP  (cytosol)

12. 2,3-Dihydroxy-3-methylbutanoate:NADP+ oxidoreductase (isomerizing) (rxn02186_c), EC 1.1.1.86
   NADPH + H+ + ALCTT → NADP + 2,3-Dihydroxy-isovalerate  (cytosol)

13. 2,3-Dihydroxy-3-methylbutanoate hydro-lyase (rxn00898_c), EC 4.2.1.9
   2,3-Dihydroxy-isovalerate → H2O + 3-Methyl-2-oxobutanoate  (cytosol)
   Genes: 1423750_._3_._peg_._1543